One subsystem of Borkfalkia_sp904373255_corn_gapFilled_adapted (ParkinsonLab/Chicken_microbiome), a genome-scale metabolic model of an organism or community that the file does not name: 4 reactions and 18 genes.

1. ATP phosphohydrolase (protein-secreting), EC 7.6.2.2, 3.6.3.44
   H2O + ATP => H+ + ADP + Phosphate  (cytosol)
   Genes: (k141_106_1074_2471 or k141_217_11432_12361 or k141_217_6722_8656 or k141_400_4904_3444) and (k141_221_2078_1359 or k141_255_27098_25500 or k141_286_693_2339 or k141_360_2289_535 or k141_404_6555_4795 or k141_408_17567_16614 or k141_431_4709_3063 or k141_440_2299_3156 or k141_468_878_2614) and (k141_255_25123_23654 or k141_404_4699_2921 or k141_431_3007_1268) and k141_400_2481_1108 and k141_436_2557_1415

2. Teichoic acid (unsubstituted) export, EC 7.5.2.4, 3.6.3.40
   Prenol-45n teichoic acid + Peptidoglycan polymer (n-1 subunits) <=> H+ + Undecaprenylphosphate + glycerol teichoic acid (n=45), linked, unsubstituted  (cytosol)
   Genes: k141_221_2078_1359

3. Teichoic acid (glucose substituted) export, EC 7.5.2.4, 3.6.3.40
   Peptidoglycan polymer (n-1 subunits) + Prenol-45n teichoic acid-glucose substituted <=> H+ + Undecaprenylphosphate + glycerol teichoic acid (n=45), linked, glucose substituted  (cytosol)
   Genes: k141_221_2078_1359

4. Teichoic acid (D-alanine substituted) export, EC 7.5.2.4, 3.6.3.40
   Peptidoglycan polymer (n-1 subunits) + Prenol-45n teichoic acid-alanine substituted <=> H+ + Undecaprenylphosphate + glycerol teichoic acid (n=45), linked, D-ala substituted  (cytosol)
   Genes: k141_221_2078_1359

Subsystem: poly(ribitol phosphate) wall teichoic acid biosynthesis II (S. aureus)